One subsystem of 795 (SBRG/Pseudomonas_putida_GEMs), a genome-scale metabolic model of an organism or community that the file does not name: 72 reactions and 77 genes.
The model file names no subsystems; reactions are grouped by the subsystem or pathway that their identifiers have in BiGG, VMH, KEGG or MetaCyc, so a group may be only a fragment of its pathway.

reaction | equation | compartment | EC | gene rule | PMID
aerobactin reductase | 2 Aerobactin + Flavin adenine dinucleotide reduced -> 2 Aerobactin minus Fe3 + Flavin adenine dinucleotide oxidized + 2 Fe2+ + 2 H+ | cytosol | - | - | -
aerobactin secretion to periplasm | Aerobactin minus Fe3 [cytosol] + H+ [compartment p] -> Aerobactin minus Fe3 [compartment p] + H+ [cytosol] | several | - | - | -
iron Fe2 transport out via proton antiport periplasm | Fe2+ [cytosol] + H+ [compartment p] -> Fe2+ [compartment p] + H+ [cytosol] | several | - | PP_4774 | -
ferroxidase | 4 Fe2+ + 4 H+ + O2 -> 4 Iron (Fe3+) + 2 H2O | compartment p | 1.16.3.1 | PP_2205 or PP_1082 | -
iron III transport via ABC system periplasm to cytoplasm | ATP [cytosol] + Iron (Fe3+) [compartment p] + H2O [cytosol] -> ADP [cytosol] + Iron (Fe3+) [cytosol] + H+ [cytosol] + Phosphate [cytosol] | several | 3.6.3.30 | (PP_4881 and PP_4882 and PP_1078) or (PP_5196 and PP_5195 and PP_1078) | -
aerobactin reductase | 2 Aerobactin + Reduced FMN -> 2 Aerobactin minus Fe3 + 2 Fe2+ + FMN + 2 H+ | cytosol | - | - | -
aerobactin Fe loading reaction spontaneous | Aerobactin minus Fe3 + Iron (Fe3+) -> Aerobactin | extracellular space | - | PP_s0001 | -
calcium sodium antiporter 11 | Calcium [cytosol] + Sodium [compartment p] <-> Calcium [compartment p] + Sodium [cytosol] | several | - | PP_0928 | -
chloride transport out via proton antiport 21 periplasm | 2 Chloride [compartment p] + H+ [cytosol] -> 2 Chloride [cytosol] + H+ [compartment p] | several | - | PP_3959 | -
FMNH2 dependent monooxygenase | Reduced FMN + Isethionic acid + O2 -> FMN + Glycolaldehyde + H2O + H+ + Sulfite | cytosol | 1.14.14.5 | PP_0238 or PP_2765 or PP_3219 | -
FMNH2 dependent monooxygenase methanesulfonate | Reduced FMN + Methanesulfonate + O2 -> Formaldehyde + FMN + H2O + H+ + Sulfite | cytosol | 1.14.14.34, 1.14.14.5, 1.14.14. | PP_0238 | -
FMNH2 dependent monooxygenase ethanesulfonate | Ethanesulfonate + Reduced FMN + O2 -> Acetaldehyde + FMN + H2O + H+ + Sulfite | cytosol | - | PP_0238 | -
FMNH2 dependent monooxygenase butanesulfonate | Butanesulfonate + Reduced FMN + O2 -> Butanal + FMN + H2O + H+ + Sulfite | cytosol | 1.14.14.5 | PP_0238 | -
FMNH2 dependent monooxygenase sulfoacetate | Reduced FMN + O2 + Sulfoacetate -> FMN + Glyoxylate + H2O + H+ + Sulfite | cytosol | - | PP_0238 | -
iron transport from ferric dicitrate via ABC system periplasm | ATP [cytosol] + Fe(III)dicitrate [compartment p] + H2O [cytosol] -> ADP [cytosol] + 2 Citrate [cytosol] + Iron (Fe3+) [cytosol] + H+ [cytosol] + Phosphate [cytosol] | several | - | PP_2417 and PP_2416 and PP_2418 | -
ferrichrome transport via ABC system periplasm | ATP [cytosol] + Ferrichrome [compartment p] + H2O [cytosol] -> ADP [cytosol] + Ferrichrome [cytosol] + H+ [cytosol] + Phosphate [cytosol] | several | 3.6.3.34 | PP_2417 and PP_2416 and PP_2418 | -
Ferrichrome reductase | Flavin adenine dinucleotide reduced + 2 Ferrichrome -> Flavin adenine dinucleotide oxidized + 2 Fe2+ + 2 Ferrichrome minus Fe(III) + 2 H+ | cytosol | - | - | -
ferrichrome minus Fe secretion to periplasm | Ferrichrome minus Fe(III) [cytosol] + H+ [compartment p] -> Ferrichrome minus Fe(III) [compartment p] + H+ [cytosol] | several | - | - | -
ferrichrome minus Fe secretion to extracellular | Ferrichrome minus Fe(III) [compartment p] + H+ [compartment p] -> Ferrichrome minus Fe(III) [extracellular space] + H+ [cytosol] | several | - | - | -
ferrichrome Fe III loading reaction spontaneous | Iron (Fe3+) + Ferrichrome minus Fe(III) -> Ferrichrome | extracellular space | - | PP_s0001 | -
Ferrichrome reductase | 2 Ferrichrome + Reduced FMN -> 2 Fe2+ + 2 Ferrichrome minus Fe(III) + FMN + 2 H+ | cytosol | - | - | -
Fe enterobactin transport via ABC system periplasm | ATP [cytosol] + Fe-enterobactin [compartment p] + H2O [cytosol] -> ADP [cytosol] + Fe-enterobactin [cytosol] + H+ [cytosol] + Phosphate [cytosol] | several | 3.6.3.34 | - | -
Fe enterobactin reduction Fe III unloading | Flavin adenine dinucleotide reduced + 2 Fe-enterobactin -> 2 Enterochelin + Flavin adenine dinucleotide oxidized + 2 Fe2+ + 2 H+ | cytosol | - | - | -
Fe enterobactin reduction Fe III unloading | 2 Fe-enterobactin + Reduced FMN -> 2 Enterochelin + 2 Fe2+ + FMN + 2 H+ | cytosol | - | - | -
enterochelin transport secretion periplasm | Enterochelin [compartment p] + H+ [compartment p] -> Enterochelin [extracellular space] + H+ [cytosol] | several | - | - | -
enterobactin Fe III binding spontaneous | Enterochelin + Iron (Fe3+) -> Fe-enterobactin | extracellular space | - | PP_s0001 | -
ferroxamine transport via ABC system periplasm | ATP [cytosol] + Generic ferrioxamine-Fe-III [compartment p] + H2O [cytosol] -> ADP [cytosol] + Generic ferrioxamine-Fe-III [cytosol] + H+ [cytosol] + Phosphate [cytosol] | several | - | PP_2417 and PP_2416 and PP_2418 | -
ferroxamine reductase | Flavin adenine dinucleotide reduced + 2 Generic ferrioxamine-Fe-III -> Flavin adenine dinucleotide oxidized + 2 Fe2+ + 2 Ferroxamine minus Fe(3) + 2 H+ | cytosol | - | - | -
ferroxamine minus Fe3 secretion to periplasm | Ferroxamine minus Fe(3) [cytosol] + H+ [compartment p] -> Ferroxamine minus Fe(3) [compartment p] + H+ [cytosol] | several | - | - | -
ferroxamine minus Fe3 secretion to extracellular | Ferroxamine minus Fe(3) [compartment p] + H+ [compartment p] -> Ferroxamine minus Fe(3) [extracellular space] + H+ [cytosol] | several | - | - | -
ferroxamine Fe3 loading reaction spontaneous | Iron (Fe3+) + Ferroxamine minus Fe(3) -> Generic ferrioxamine-Fe-III | extracellular space | - | PP_s0001 | -
ferroxamine reductase | 2 Generic ferrioxamine-Fe-III + Reduced FMN -> 2 Fe2+ + 2 Ferroxamine minus Fe(3) + FMN + 2 H+ | cytosol | - | - | -
Hydrogen sulfide oxidation | Hydrogen sulfide + 2 O2 -> 2 H+ + Sulfate | cytosol | - | PP_s0001 | -
mercury Hg2 transport out via proton antiport periplasm | H+ [compartment p] + Mercury charged 2 [cytosol] -> H+ [cytosol] + Mercury charged 2 [compartment p] | several | - | PP_4774 | -
magnesium 2 transport in via diffusion | Magnesium [compartment p] -> Magnesium [cytosol] | several | - | PP_4471 or PP_1843 | -
molybdate transport via ABC system periplasm | ATP [cytosol] + H2O [cytosol] + Molybdate [compartment p] -> ADP [cytosol] + H+ [cytosol] + Molybdate [cytosol] + Phosphate [cytosol] | several | 3.6.3.29 | PP_3828 and PP_3829 and PP_3830 | -
sodium proton antiporter HNA is 15 periplasm | 3 H+ [compartment p] + 2 Sodium [cytosol] -> 3 H+ [cytosol] + 2 Sodium [compartment p] | several | - | PP_4031 | -
sodium proton antiporter HNA is 2 periplasm | 2 H+ [compartment p] + Sodium [cytosol] -> 2 H+ [cytosol] + Sodium [compartment p] | several | - | PP_1132 | -
sodium transport out via proton antiport cytoplasm to periplasm | H+ [compartment p] + Sodium [cytosol] -> H+ [cytosol] + Sodium [compartment p] | several | - | PP_2230 and PP_2229 and PP_2228 and PP_2227 and PP_2226 and PP_2225 | -
ammonia reversible transport periplasm | Ammonium [compartment p] <-> Ammonium [cytosol] | several | - | PP_5233 or PP_2106 | -
nitrite transport in via proton symport reversible periplasm | H+ [compartment p] + Nitrite [compartment p] <-> H+ [cytosol] + Nitrite [cytosol] | several | - | yfdC or PP_2092 | -
NO transport diffusion | Nitric oxide [compartment p] <-> Nitric oxide [cytosol] | several | - | - | -
o2 transport via diffusion periplasm | O2 [compartment p] <-> O2 [cytosol] | several | - | PP_s0001 | -
phosphate reversible transport via symport periplasm | H+ [compartment p] + Phosphate [compartment p] <-> H+ [cytosol] + Phosphate [cytosol] | several | - | PP_1373 or PP_4103 | -
phosphate transport via ABC system uptake periplasm | ATP [cytosol] + H2O [cytosol] + Phosphate [compartment p] -> ADP [cytosol] + H+ [cytosol] + 2 Phosphate [cytosol] | several | 3.6.3.27 | (PP_2658 and PP_2659 and PP_2657 and PP_2656) or (PP_5327 and PP_5326 and PP_5328 and PP_5329) | -
selenatenate transport via ABC system periplasm | ATP [cytosol] + H2O [cytosol] + Selenate [compartment p] -> ADP [cytosol] + H+ [cytosol] + Phosphate [cytosol] + Selenate [cytosol] | several | - | (PP_0233 and PP_0232 and PP_0231) or (PP_0237 and PP_0240 and PP_0239) or (PP_5168 and PP_5171 and PP_5170 and PP_4305) or (PP_5168 and PP_5171 and PP_5170 and PP_5169) | -
SO2 transport via diffusion periplasm | Sulfur dioxide [compartment p] <-> Sulfur dioxide [cytosol] | several | - | PP_s0001 | -
sulfate transport in via proton symport periplasm to cytoplasm | H+ [compartment p] + Sulfate [compartment p] -> H+ [cytosol] + Sulfate [cytosol] | several | - | PP_0718 or PP_1407 | -
sulfate transport via ABC system periplasm | ATP [cytosol] + H2O [cytosol] + Sulfate [compartment p] -> ADP [cytosol] + H+ [cytosol] + Phosphate [cytosol] + Sulfate [cytosol] | several | 3.6.3.25 | (PP_5168 and PP_5171 and PP_5170 and PP_5169) or (PP_5168 and PP_5170 and PP_5169 and PP_4305) | -
thiosulfate transport via ABC system periplasm | ATP [cytosol] + H2O [cytosol] + Thiosulfate [compartment p] -> ADP [cytosol] + H+ [cytosol] + Phosphate [cytosol] + Thiosulfate [cytosol] | several | 3.6.3.25 | (PP_5168 and PP_5171 and PP_5170 and PP_5169) or (PP_5168 and PP_5170 and PP_5169 and PP_4305) | -
tungstate transport via ABC system periplasm | ATP [cytosol] + H2O [cytosol] + Tungstate [compartment p] -> ADP [cytosol] + H+ [cytosol] + Phosphate [cytosol] + Tungstate [cytosol] | several | 3.6.3.55 | PP_3828 and PP_3829 and PP_3830 | -
arsenate reductase | Arsenate + 2 Reduced glutathione -> Arsenite + Oxidized glutathione + H2O | cytosol | 1.20.4.1 | PP_1645 or PP_2716 | -
Cadmium Cd2 ABC transporter periplasm | ATP [cytosol] + Cadmium [cytosol] + H2O [cytosol] -> ADP [cytosol] + Cadmium [compartment p] + H+ [cytosol] + Phosphate [cytosol] | several | 3.6.3.3, 3.6.3.46 | PP_5139 | -
cadmium 2 transport in via permease no H | Cadmium [compartment p] -> Cadmium [cytosol] | several | - | - | -
cadmium Cd2 transport out via proton antiport periplasm | Cadmium [cytosol] + H+ [compartment p] -> Cadmium [compartment p] + H+ [cytosol] | several | - | PP_4774 | -
cobalt Co2 transport out via proton antiport periplasm | Co2+ [cytosol] + H+ [compartment p] -> Co2+ [compartment p] + H+ [cytosol] | several | - | PP_4774 | -
cobalt transport in via permease no H | Co2+ [compartment p] -> Co2+ [cytosol] | several | - | PP_2955 or PP_1843 | -
Copper Cu2 ABC transporter periplasm | ATP [cytosol] + Copper [cytosol] + H2O [cytosol] -> ADP [cytosol] + Copper [compartment p] + H+ [cytosol] + Phosphate [cytosol] | several | 3.6.3, 3.6.3.4 | PP_0586 | -
copper transport in via permease no H | Copper [compartment p] -> Copper [cytosol] | several | - | - | -
Potassium ABC transporter periplasm | ATP [cytosol] + H2O [cytosol] + Potassium [compartment p] -> ADP [cytosol] + H+ [cytosol] + Potassium [cytosol] + Phosphate [cytosol] | several | 3.6.3.10, 3.6.3.12 | PP_4161 and PP_4160 and PP_4159 | -
potassium transport out via proton antiport periplasm | H+ [compartment p] + Potassium [cytosol] -> H+ [cytosol] + Potassium [compartment p] | several | - | PP_5246 or PP_5066 or (PP_2230 and PP_2229 and PP_2228 and PP_2227 and PP_2226 and PP_2225) or PP_0713 | -
potassium transport in via proton symport periplasm | H+ [compartment p] + Potassium [compartment p] -> H+ [cytosol] + Potassium [cytosol] | several | - | PP_1200 or (PP_0065 and PP_4507) | -
manganese Mn2 transport out via proton antiport periplasm | H+ [compartment p] + Manganese [cytosol] -> H+ [cytosol] + Manganese [compartment p] | several | - | PP_4774 | -
manganese transport via ABC system periplasm | ATP [cytosol] + H2O [cytosol] + Manganese [compartment p] -> ADP [cytosol] + H+ [cytosol] + Manganese [cytosol] + Phosphate [cytosol] | several | 3.6.3.35 | PP_3801 and PP_3802 and PP_3803 | -
nickle Ni2 transport out via proton antiport periplasm | H+ [compartment p] + Nickel [cytosol] -> H+ [cytosol] + Nickel [compartment p] | several | - | PP_4774 | -
nickel 2 transport in via permease no H | Nickel [compartment p] -> Nickel [cytosol] | several | - | PP_1843 | -
selenate glutathione reductase | 4 Reduced glutathione + 2 H+ + Selenite -> Selenodiglutathione + Oxidized glutathione + 3 H2O | cytosol | - | - | -
selenate glutathione reductase II | Selenodiglutathione + H+ + Nicotinamide adenine dinucleotide phosphate - reduced -> Glutathiolselenolate + Reduced glutathione + Nicotinamide adenine dinucleotide phosphate | cytosol | - | - | -
selenate glutathione reductase III | Glutathiolselenolate + Nicotinamide adenine dinucleotide phosphate - reduced -> Reduced glutathione + Nicotinamide adenine dinucleotide phosphate + Selenide | cytosol | - | - | -
Zinc Zn2 ABC transporter efflux periplasm | ATP [cytosol] + H2O [cytosol] + Zinc [cytosol] -> ADP [cytosol] + H+ [cytosol] + Phosphate [cytosol] + Zinc [compartment p] | several | 3.6.3.5 | PP_5139 | -
zinc Zn2 transport via ABC system periplasm | ATP [cytosol] + H2O [cytosol] + Zinc [compartment p] -> ADP [cytosol] + H+ [cytosol] + Phosphate [cytosol] + Zinc [cytosol] | several | 3.6.3.5 | (PP_0120 and PP_0117 and PP_0118) or (PP_3801 and PP_3802 and PP_3803) | -
zinc Zn2 transport out via proton antiport periplasm | H+ [compartment p] + Zinc [cytosol] -> H+ [cytosol] + Zinc [compartment p] | several | - | PP_4774 | -

Genes: PP_s0001, PP_1645, PP_2716, PP_0928, PP_5139, PP_4774, PP_3959, PP_2955, PP_1843, PP_0586, PP_0238, PP_2765, PP_3219, PP_2417, PP_2416, PP_2418, PP_4881, PP_4882, PP_1078, PP_5196, PP_5195, PP_2205, PP_1082, PP_4161, PP_4160, PP_4159, PP_1200, PP_0065, PP_4507, PP_5246, PP_5066, PP_2230, PP_2229, PP_2228, PP_2227, PP_2226, PP_2225, PP_0713, PP_4471, PP_3801, PP_3802, PP_3803, PP_3828, PP_3829, PP_3830, PP_4031, PP_1132, PP_5233, PP_2106, yfdC, PP_2092, PP_1373, PP_4103, PP_2658, PP_2659, PP_2657, PP_2656, PP_5327, PP_5326, PP_5328, PP_5329, PP_0233, PP_0232, PP_0231, PP_0237, PP_0240, PP_0239, PP_5168, PP_5171, PP_5170, PP_4305, PP_5169, PP_0718, PP_1407, PP_0120, PP_0117, PP_0118

Subsystem: Inorganic Ion Transport and Metabolism